Calvin-Benson cycle in Arabidopsis thaliana
Subsystem of Model Exported from COBRA Toolbox (emilpaulitz/PCM), a genome-scale metabolic model of Arabidopsis thaliana. It holds 19 reactions and 38 genes.

1. (S)-Malate:NADP+ oxidoreductase(oxaloacetate-decarboxylating), EC 1.1.1.40
   Nicotinamide adenine dinucleotide phosphate + Malate => Nicotinamide adenine dinucleotide phosphate - reduced + CO2, carbon dioxide + Pyruvate  (chloroplast)
   Genes: LOC104423077 or LOC104449917 or lcl_NC_052614.1_prot_XP_010047290.2_484
   Rhea 18253, 18254; KEGG R00216; MetaNetX MNXR101443

2. ATP:pyruvate,phosphate phosphotransferase, EC 2.7.9.1
   Adenosine 5-triphosphate + Orthophosphate + Pyruvate => Diphosphate, Pyrophosphate + Adenosine 5-monophosphate + Phosphoenolpyruvate + H+, proton  (chloroplast)
   Genes: lcl_NC_052613.1_prot_XP_010036082.2_1426
   Rhea 10756, 10757; KEGG R00206; MetaNetX MNXR103107

3. (S)-malate:NADP+ oxidoreductase, EC 1.1.1.82
   Nicotinamide adenine dinucleotide phosphate + Malate <=> Nicotinamide adenine dinucleotide phosphate - reduced + Oxaloacetate + H+, proton  (chloroplast)
   Genes: LOC104421754 or lcl_NC_052621.1_prot_XP_010032130.2_1191
   Rhea 10824, 10825; KEGG R00343; MetaNetX MNXR101444

4. L-Aspartate:2-oxoglutarate aminotransferase, EC 2.6.1.1
   alpha-Ketoglutarate, 2-Oxoglutarate + Aspartate <=> Glutamate + Oxaloacetate  (chloroplast)
   Genes: LOC104437629 or LOC104437632 or lcl_NC_052614.1_prot_XP_010048915.2_3072 or lcl_NC_052614.1_prot_XP_039164982.1_3076 or lcl_NC_052614.1_prot_XP_039164994.1_3073 or lcl_NC_052614.1_prot_XP_039164995.1_3074
   Rhea 21824, 21825; KEGG R00355; MetaNetX MNXR192556

5. phosphate:oxaloacetate carboxy-lyase (adding phosphate;phosphoenolpyruvate-forming), EC 4.1.1.31
   Orthophosphate + Oxaloacetate + H+, proton => H2O, water + CO2, carbon dioxide + Phosphoenolpyruvate  (chloroplast)
   KEGG R00345; MetaNetX MNXR103096
   Note: Imported from aragem model, gpr from Uniprot

6. D-Fructose-1,6-bisphosphate 1-phosphohydrolase, EC 3.1.3.11
   H2O, water + Fructose 1,6-bisphosphate => Orthophosphate + 2 H+, proton + D-Fructose 6-phosphate  (chloroplast)
   Genes: LOC104433100 or LOC104433102 or lcl_NC_052612.1_prot_XP_010044046.1_1375
   Rhea 11064, 11065; KEGG R00762; MetaNetX MNXR147046

7. D-glyceraldehyde-3-phosphate:NADP+ oxidoreductase (phosphorylating), EC 1.2.1.13, 1.2.1.59
   Nicotinamide adenine dinucleotide phosphate - reduced + H+, proton + 3-Phospho-D-glyceroyl phosphate => Nicotinamide adenine dinucleotide phosphate + Orthophosphate + Glyceraldehyde 3-phosphate  (chloroplast)
   Genes: (lcl_NC_052620.1_prot_XP_010028899.1_1718 and lcl_NC_052617.1_prot_XP_010061201.2_1755) or (lcl_NC_052617.1_prot_XP_010061201.2_1755 and lcl_NC_052620.1_prot_XP_010028899.1_1718)
   Rhea 10296, 10297; KEGG R01063; MetaNetX MNXR191945

8. D-glyceraldehyde-3-phosphate aldose-ketose-isomerase, EC 5.3.1.1
   Glyceraldehyde 3-phosphate <=> Dihydroxyacetone phosphate  (chloroplast)
   Genes: LOC104418911 or lcl_NC_052620.1_prot_XP_010028689.1_1573
   Rhea 18585, 18586; KEGG R01015; MetaNetX MNXR146574

9. D-fructose-1,6-bisphosphate D-glyceraldehyde-3-phosphate-lyase (glycerone-phosphate-forming), EC 4.1.2.13
   Fructose 1,6-bisphosphate <=> 4 H+, proton + Dihydroxyacetone phosphate + Glyceraldehyde 3-phosphate  (chloroplast)
   Genes: LOC104418880 or LOC104433167 or LOC104453379 or lcl_NC_052613.1_prot_XP_010044133.2_3531 or lcl_NC_052618.1_prot_XP_010066215.2_1634 or lcl_NC_052620.1_prot_XP_010028648.1_1532
   Rhea 14729, 14730; KEGG R01068; MetaNetX MNXR153519

10. D-Fructose 6-phosphate:D-glyceraldehyde-3-phosphate glycolaldehyde transferase, EC 2.2.1.1
   D-Fructose 6-phosphate + Glyceraldehyde 3-phosphate <=> 2 H+, proton + Xylulose 5-phosphate + Erythrose 4-phosphate  (chloroplast)
   Genes: LOC104442252 or lcl_NC_052615.1_prot_XP_010053907.2_2482
   Rhea 27626, 27627; KEGG R01067; MetaNetX MNXR106812

11. D-xylulose-5-phosphate:thiamin diphosphate glycolaldehydetransferase;, EC 2.2.1.1
   ThPP, Thiamine pyrophosphate + 2 H+, proton + Xylulose 5-phosphate <=> Glyceraldehyde 3-phosphate + alpha,beta-Dihydroxyethyl-TPP  (chloroplast)
   Genes: LOC104442252 or lcl_NC_052615.1_prot_XP_010053907.2_2482
   KEGG R06861; MetaNetX MNXR110598

12. D-sedoheptulose-7-phosphate:thiamin diphosphate glycolaldehydetransferase, EC 2.2.1.1
   ThPP, Thiamine pyrophosphate + 2 H+, proton + Sedoheptulose 7-phosphate <=> D-Ribose 5-phosphate + alpha,beta-Dihydroxyethyl-TPP  (chloroplast)
   Genes: LOC104442252 or lcl_NC_052615.1_prot_XP_010053907.2_2482
   KEGG R06863; MetaNetX MNXR143595

13. D-ribose-5-phosphate aldose-ketose-isomerase, EC 5.3.1.6
   D-Ribose 5-phosphate <=> Ribulose 5-phosphate  (chloroplast)
   KEGG R01056; MetaNetX MNXR189850

14. Ru5P kinase, EC 2.7.1.19
   Adenosine 5-triphosphate + Ribulose 5-phosphate => Adenosine 5-diphosphate + H+, proton + Ribulose 1,5-bisphosphate  (chloroplast)
   Genes: LOC104442381 or LOC104444259 or lcl_NC_052619.1_prot_XP_010056208.2_136
   Rhea 19365, 19366; KEGG R01523; MetaNetX MNXR191166

15. ATP:3-phospho-D-glycerate 1-phosphotransferase, EC 2.7.2.3
   Adenosine 5-triphosphate + 3-Phosphoglycerate <=> Adenosine 5-diphosphate + 3-Phospho-D-glyceroyl phosphate  (chloroplast)
   Genes: LOC104448686 or lcl_NC_052617.1_prot_XP_010060861.1_1348 or lcl_NC_052617.1_prot_XP_010064085.2_5024
   Rhea 14801, 14802; KEGG R01512; MetaNetX MNXR191159

16. RuBisCO, EC 4.1.1.39
   H2O, water + CO2, carbon dioxide + Ribulose 1,5-bisphosphate => 2 H+, proton + 2 3-Phosphoglycerate + rubisco carboxylation/oxygenation constraint  (chloroplast)
   Genes: ((lcl_NC_052616.1_prot_XP_039169416.1_1772 or lcl_NC_052618.1_prot_XP_039172239.1_607 or rbcL_GeneID:9829664_ribulose) and lcl_NC_052613.1_prot_XP_010044264.2_3635) or ((lcl_NC_052616.1_prot_XP_039169416.1_1772 or lcl_NC_052618.1_prot_XP_039172239.1_607 or rbcL_GeneID:9829664_ribulose) and lcl_NC_052613.1_prot_XP_010044264.2_3635) or ((lcl_NC_052616.1_prot_XP_039169416.1_1772 or lcl_NC_052618.1_prot_XP_039172239.1_607 or rbcL_GeneID:9829664_ribulose) and lcl_NC_052613.1_prot_XP_010044264.2_3635) or ((lcl_NC_052616.1_prot_XP_039169416.1_1772 or lcl_NC_052618.1_prot_XP_039172239.1_607 or rbcL_GeneID:9829664_ribulose) and lcl_NC_052613.1_prot_XP_010044264.2_3635)
   Rhea 23124, 23125; KEGG R00024; MetaNetX MNXR191185

17. sedoheptulose 1,7-bisphosphate D-glyceraldehyde-3-phosphate-lyase, EC 4.1.2.13
   Sedoheptulose 1,7-bisphosphate <=> Dihydroxyacetone phosphate + Erythrose 4-phosphate  (chloroplast)
   Genes: LOC104418880 or LOC104433167 or LOC104453379 or lcl_NC_052613.1_prot_XP_010044133.2_3531 or lcl_NC_052618.1_prot_XP_010066215.2_1634 or lcl_NC_052620.1_prot_XP_010028648.1_1532
   Rhea 30167, 30168; KEGG R01829; MetaNetX MNXR146784

18. Sedoheptulose 1,7-bisphosphate 1-phosphohydrolase, EC 3.1.3.11, 3.1.3.37
   H2O, water + Sedoheptulose 1,7-bisphosphate => Orthophosphate + Sedoheptulose 7-phosphate  (chloroplast)
   Genes: lcl_NC_052621.1_prot_XP_010031259.2_351
   Rhea 17461, 17462; KEGG R01845; MetaNetX MNXR146377

19. (S)-malate:NAD+ oxidoreductase (decarboxylating), EC 1.1.1.38, 1.1.1.39
   Nicotinamide adenine dinucleotide + Malate => Nicotinamide adenine dinucleotide - reduced + CO2, carbon dioxide + Pyruvate  (chloroplast)
   Rhea 12653, 12654; KEGG R00214; MetaNetX MNXR101446
   Note: Imported from aragem model, gpr from Uniprot

Genes: lcl_NC_052613.1_prot_XP_010036082.2_1426, LOC104423077, LOC104449917, lcl_NC_052614.1_prot_XP_010047290.2_484, LOC104421754, lcl_NC_052621.1_prot_XP_010032130.2_1191, LOC104437629, LOC104437632, lcl_NC_052614.1_prot_XP_010048915.2_3072, lcl_NC_052614.1_prot_XP_039164982.1_3076, lcl_NC_052614.1_prot_XP_039164994.1_3073, lcl_NC_052614.1_prot_XP_039164995.1_3074, LOC104433100, LOC104433102, lcl_NC_052612.1_prot_XP_010044046.1_1375, LOC104418911, lcl_NC_052620.1_prot_XP_010028689.1_1573, lcl_NC_052620.1_prot_XP_010028899.1_1718, lcl_NC_052617.1_prot_XP_010061201.2_1755, LOC104442252, lcl_NC_052615.1_prot_XP_010053907.2_2482, LOC104418880, LOC104433167, LOC104453379, lcl_NC_052613.1_prot_XP_010044133.2_3531, lcl_NC_052618.1_prot_XP_010066215.2_1634, lcl_NC_052620.1_prot_XP_010028648.1_1532, LOC104448686, lcl_NC_052617.1_prot_XP_010060861.1_1348, lcl_NC_052617.1_prot_XP_010064085.2_5024, lcl_NC_052621.1_prot_XP_010031259.2_351, lcl_NC_052616.1_prot_XP_039169416.1_1772, lcl_NC_052618.1_prot_XP_039172239.1_607, rbcL_GeneID:9829664_ribulose, lcl_NC_052613.1_prot_XP_010044264.2_3635, LOC104442381, LOC104444259, lcl_NC_052619.1_prot_XP_010056208.2_136